AGORA2 Serratia marcescens WW4: genome-scale metabolic model of Serratia marcescens WW4 (version 2.01)
AGORA2 reconstructs the metabolism of human-associated microbes: drafts from KBase/ModelSEED refined with the DEMETER pipeline (Heinken et al. 2023, PMID 36658342).

The model has 1802 reactions, 1485 metabolites and 895 genes. Metabolites by compartment: cytosol 1135, extracellular space 175, periplasm 175.

Subsystems (reactions, genes):
- Transport, periplasmatic: 388, 0
- Glycerophospholipid metabolism: 190, 35
- Exchange/demand reaction: 185, 102
- Fatty acid synthesis: 120, 25
- Nucleotide interconversion: 66, 47
- Arginine and proline metabolism: 39, 40
- Glycolysis/gluconeogenesis: 35, 47
- Cell wall biosynthesis: 34, 23
- Pentose phosphate pathway: 32, 37
- Lipopolysaccharide biosynthesis: 30, 20
- Valine, leucine, and isoleucine metabolism: 29, 34
- Methionine and cysteine metabolism: 27, 24
- Citric acid cycle: 25, 25
- Glycine, serine, alanine, and threonine metabolism: 25, 30
- Pyruvate metabolism: 24, 41
- Pyrimidine synthesis: 23, 20
- Reactions with no subsystem: 23, 7
- Ubiquinone and other terpenoid-quinone biosynthesis: 22, 17
- Folate metabolism: 21, 20
- Starch and sucrose metabolism: 19, 14
- NAD metabolism: 19, 16
- Peptide metabolism: 18, 7
- Histidine metabolism: 18, 17
- Pentose and glucuronate interconversions: 15, 9
- Terpenoid backbone biosynthesis: 15, 9
- Pyrimidine catabolism: 14, 10
- Phenylalanine metabolism: 14, 19
- Glyoxylate and dicarboxylate metabolism: 14, 19
- Vitamin B6 metabolism: 13, 11
- Purine catabolism: 13, 17
- Aminosugar metabolism: 13, 15
- Purine synthesis: 13, 12
- Vitamin B2 metabolism: 13, 15
- Tyrosine metabolism: 12, 18
- Tryptophan metabolism: 12, 14
- Vitamin B12 metabolism: 12, 5
- Alanine and aspartate metabolism: 12, 18
- Fructose and mannose metabolism: 12, 10
- CoA synthesis: 11, 10
- Thiamine metabolism: 11, 10
- Lysine metabolism: 11, 10
- Glutamate metabolism: 10, 10
- Benzoate degradation: 9, 10
- Heme synthesis: 9, 9
- Inositol phosphate metabolism: 8, 7
- Glutathione metabolism: 8, 13
- Propanoate metabolism: 8, 14
- Fatty acid oxidation: 8, 10
- Drug metabolism: 8, 2
- Butanoate metabolism: 7, 9
- Urea cycle: 7, 7
- Biotin metabolism: 7, 9
- Galactose metabolism: 7, 10
- Sulfur metabolism: 7, 10
- Nitrogen metabolism: 6, 4
- Beta-alanine metabolism: 5, 7
- Unassigned: 5, 4
- Nucleotide salvage pathway: 4, 4
- Others: 4, 3
- Cholesterol metabolism: 4, 3
- Tetrahydrobiopterin metabolism: 3, 3
- Naphthalene degradation: 3, 1
- ROS detoxification: 3, 6
- Polycyclic aromatic hydrocarbon degradation: 2, 1
- Aminobenzoate degradation: 2, 3
- Transport, extracellular: 2, 2
- Nucleotide sugar metabolism: 2, 5
- tRNA Charging: 2, 2
- Carbon fixation pathways in prokaryotes: 1, 3
- Phosphonate and phosphinate metabolism: 1, 1
- Miscellaneous: 1, 3
- Biosynthesis of siderophore group nonribosomal peptides: 1, 3
- Squalene and cholesterol synthesis: 1, 1
- Aminophosphonate metabolism: 1, 1
- Oxidative phosphorylation: 1, 2
- Lipoate metabolism: 1, 1
- Selenoamino acid metabolism: 1, 1
- Bile acid synthesis: 1, 0